One subsystem of AGORA2 Lactobacillus plantarum WCFS1, a genome-scale metabolic model of Lactobacillus plantarum WCFS1, version 2.01: 4 reactions and 2 genes.
Reactions are grouped by the subsystem they have in other AGORA2 strains.

1. 2-Inosose dehydratase, EC 4.2.1.44
   2-Inosose -> D-2,3-Diketo 4-deoxy-epi-inositol + H2O  (cytoplasm)
   Genes: 220668.9.peg.3011

2. Myo-Inositol 1-Phosphatase, EC 3.1.3.25
   H2O + 1D-myo-inositol 1-phosphate(2-) -> myo-inositol + phosphate  (cytoplasm)
   Genes: 220668.9.peg.1817

3. Myo-Inositol 3-Phosphatase, EC 3.1.3.25
   H2O + 1D-myo-inositol 3-phosphate(2-) -> myo-inositol + phosphate  (cytoplasm)
   Genes: 220668.9.peg.1817

4. Myo-Inositol 4-Phosphatase, EC 3.1.3.25
   H2O + 1D-myo-inositol 4-phosphate(2-) -> myo-inositol + phosphate  (cytoplasm)
   Genes: 220668.9.peg.1817

Genes: 220668.9.peg.3011, 220668.9.peg.1817

Subsystem: Inositol phosphate metabolism